One subsystem of Lactobacillus paracasei strain RI-195 (Tjmoutinho/Lactobacillus), a genome-scale metabolic model of Lacticaseibacillus paracasei: 4 reactions and 6 genes.
The model file names no subsystems; reactions are grouped by the subsystem or pathway that their identifiers have in BiGG, VMH, KEGG or MetaCyc, so a group may be only a fragment of its pathway.

reaction | equation | compartment | EC | gene rule | PMID
D-arabino-hex-3-ulose-6-phosphate isomerase | D-arabino-6-Phospho-hex-3-ulose <=> D-fructose-6-phosphate | cytosol | 5.3.1.27 | 1597__SBML_DOTlSBML_DOT__peg_._882 | -
ATP:D-fructose-6-phosphate 1-phosphotransferase | ATP + D-fructose-6-phosphate <=> ADP + H+ + D-fructose-1,6-bisphosphate | cytosol | 2.7.1.11 | 1597__SBML_DOTlSBML_DOT__peg_._2333 or 1597__SBML_DOTlSBML_DOT__peg_._2307 | -
D-Fructose-1,6-bisphosphate 1-phosphohydrolase | H2O + D-fructose-1,6-bisphosphate => Phosphate + D-fructose-6-phosphate | cytosol | 3.1.3.11 | 1597__SBML_DOTlSBML_DOT__peg_._1379 or 1597__SBML_DOTlSBML_DOT__peg_._2306 | -
D-fructose-1,6-bisphosphate D-glyceraldehyde-3-phosphate-lyase (glycerone-phosphate-forming) | D-fructose-1,6-bisphosphate <=> Glycerone-phosphate + Glyceraldehyde3-phosphate | cytosol | 4.1.2.13 | 1597__SBML_DOTlSBML_DOT__peg_._932 | -

Subsystem: Methane metabolism